One subsystem of Thermotoga maritima MSB8 (matthiaskoenig/cy3sbml), a genome-scale metabolic model of Thermotoga maritima MSB8: 3 reactions.
The model file names no subsystems; reactions are grouped by the subsystem or pathway that their identifiers have in BiGG, VMH, KEGG or MetaCyc, so a group may be only a fragment of its pathway.

1. amylose hydrolysis by alpha-1,4-amylase
   amylose (n=300 repeat units, alpha-1,4-glc) + 199 H2O => 100 Maltose + 100 D-Glucose  (extracellular)

2. starch hydrolysis by alpha-1,4-amylase and alpha-1,6 pullulanase
   starch n=1200 repeat units (300 repeat units amylose, 900 repeat units amylopectin, corresponds to potatoe starch) + 499 H2O => 100 Maltose + 100 D-Glucose + 300 Maltotriose  (extracellular)

3. pullulane hydrolysis by alpha-1,6 pullulanase and ?
   pullulan (n=1200 repeat units, alpha-1,4 and alph-1,6 bounds) + 399 H2O => 400 Maltotriose  (extracellular)

Subsystem: Starch metabolism